# Glycine, serine and threonine metabolism - Acinetobacter sp. P1332
KEGG pathway acpz00260
Organism: Acinetobacter sp. P1332 (Prokaryotes > Bacteria > other Gammaproteobacteria > Acinetobacter)
Genes are placed on KEGG's reference pathway by orthology. The organism may not use every step.
Only part of this genome's gene assignments is listed here.
Class: Metabolism > Amino acid metabolism

Serine is derived from 3-phospho-D-glycerate, an intermediate of glycolysis, and glycine is derived from serine. Threonine is an essential amino acid, which animals cannot synthesize. In bacteria and plants, threonine is derived from aspartate.

Betaine biosynthesis, choline => betaine (module M00555, complete in this genome):
Step 1: Choline => Betaine aldehyde. Choline + Acceptor <=> Betaine aldehyde + Reduced acceptor (R01025, EC 1.1.99.1). Catalysed by choline dehydrogenase: betA (ACFN7Z_06885).
Step 2: Betaine aldehyde => Betaine. Betaine aldehyde + NAD+ + H2O <=> Betaine + NADH + 2 H+ (R02565, EC 1.2.1.8). Catalysed by betaine-aldehyde dehydrogenase: betB (ACFN7Z_06890). Alternatively: Betaine aldehyde + NADP+ + H2O <=> Betaine + NADPH + 2 H+ (R02566, EC 1.2.1.8). Catalysed by betaine-aldehyde dehydrogenase: betB.

Threonine biosynthesis, aspartate => homoserine => threonine (module M00018, partly present):
Step 1: L-Aspartate => 4-Phospho-L-aspartate. Reaction R00480.
Step 2: 4-Phospho-L-aspartate => L-Aspartate 4-semialdehyde. L-Aspartate 4-semialdehyde + Orthophosphate + NADP+ <=> 4-Phospho-L-aspartate + NADPH + H+ (R02291, EC 1.2.1.11). Catalysed by aspartate-semialdehyde dehydrogenase: asd (ACFN7Z_15275).
Step 3: L-Aspartate 4-semialdehyde <=> L-Homoserine. Reaction R01773 or R01775.
Step 4: L-Homoserine => O-Phospho-L-homoserine. ATP + L-Homoserine <=> ADP + O-Phospho-L-homoserine (R01771, EC 2.7.1.39). Catalysed by phosphoserine / homoserine phosphotransferase: thrH (ACFN7Z_12575).
Step 5: O-Phospho-L-homoserine => L-Threonine. O-Phospho-L-homoserine + H2O <=> L-Threonine + Orthophosphate (R01466, EC 4.2.3.1). Catalysed by threonine synthase: thrC (ACFN7Z_16300).

Serine biosynthesis, glycerate-3P => serine (module M00020, partly present):
Step 1: 3-Phospho-D-glycerate <=> 3-Phosphonooxypyruvate. Reaction R01513.
Step 2: 3-Phosphonooxypyruvate <=> O-Phospho-L-serine. O-Phospho-L-serine + 2-Oxoglutarate <=> 3-Phosphonooxypyruvate + L-Glutamate (R04173, EC 2.6.1.52). Catalysed by phosphoserine aminotransferase: serC (ACFN7Z_04770).
Step 3: O-Phospho-L-serine => L-Serine. O-Phospho-L-serine + H2O <=> L-Serine + Orthophosphate (R00582, EC 3.1.3.3). Catalysed by phosphoserine phosphatase: serB (ACFN7Z_00395); phosphoserine / homoserine phosphotransferase: thrH.

Further reactions:
- Glycine <=> L-Serine. 5,10-Methylenetetrahydrofolate + Glycine + H2O <=> Tetrahydrofolate + L-Serine (R00945, EC 2.1.2.1). Catalysed by glycine hydroxymethyltransferase: glyA (ACFN7Z_04995).
- L-Serine => Pyruvate. L-Serine <=> Pyruvate + Ammonia (R00220, EC 4.3.1.19). Catalysed by threonine dehydratase: ilvA (ACFN7Z_06980).
- Dihydrolipoylprotein => Lipoylprotein. Dihydrolipoylprotein + NAD+ <=> Lipoylprotein + NADH + H+ (R03815, EC 1.8.1.4). Catalysed by dihydrolipoyl dehydrogenase: lpdA (ACFN7Z_08600).
- L-Threonine => 2-Oxobutanoate. L-Threonine <=> 2-Oxobutanoate + Ammonia (R00996, EC 4.3.1.19). Catalysed by threonine dehydratase: ilvA.
- L-Serine <=> D-Serine (R00589, EC 5.1.1.10). Catalysed by amino-acid racemase: alr (ACFN7Z_12795).
- L-Serine => L-Tryptophan. L-Serine + Indoleglycerol phosphate <=> L-Tryptophan + D-Glyceraldehyde 3-phosphate + H2O (R02722, EC 4.2.1.20). Catalysed by tryptophan synthase alpha chain: trpA (ACFN7Z_02905), trpA (ACFN7Z_13095).
- D-Glycerate => 2-Phospho-D-glycerate. D-Glycerate + ATP <=> 2-Phospho-D-glycerate + ADP (R08572, EC 2.7.1.165). Catalysed by glycerate 2-kinase: ACFN7Z_15205.
- 2-Phospho-D-glycerate <=> 3-Phospho-D-glycerate (R01518, EC 5.4.2.12). Catalysed by 2,3-bisphosphoglycerate-independent phosphoglycerate mutase: gpmI (ACFN7Z_16330).

Other genes on the map:
- gcvH (ACFN7Z_08950): glycine cleavage system H protein [K02437]

Modules complete in this genome:
- Betaine biosynthesis, choline => betaine (M00555)
